Glutamate metabolism in an organism or community that the file does not name
Subsystem of SRR9206489.asm1 (Gibbons-Lab/2021_microbiome_course_data), a genome-scale metabolic model of an organism or community that the file does not name. It holds 8 reactions and 16 genes.
The model file names no subsystems; reactions are grouped by the subsystem or pathway that their identifiers have in BiGG, VMH, KEGG or MetaCyc, so a group may be only a fragment of its pathway.

1. Glutaminase (GLUNpp), EC 1.4.1.13, 1.4.7.1, 3.5.1.2, 3.5.1.38, 4.3.3.6, 6.3.4.2, 6.3.5.2, 6.3.5.4, 6.3.5.5
   L-Glutamine + H2O => L-Glutamate + Ammonium  (periplasm)
   Genes: k141_14_41 or k141_76_6
   Rhea 15889, 15890; KEGG R00256; MetaNetX MNXR100030

2. Glutamine synthetase (GLNS), EC 6.3.1.2
   ATP + L-Glutamate + Ammonium => ADP + L-Glutamine + H+ + Phosphate  (cytosol)
   Genes: k141_54_446
   Rhea 16169, 16170; KEGG R00253; MetaNetX MNXR100024

3. Glutaminase (GLUN), EC 1.4.1.13, 1.4.7.1, 3.5.1.2, 3.5.1.38, 4.3.3.6, 6.3.4.2, 6.3.5.2, 6.3.5.4, 6.3.5.5
   L-Glutamine + H2O => L-Glutamate + Ammonium  (cytosol)
   Genes: k141_105_72 or k141_118_20 or k141_14_47 or k141_26_56 or k141_50_21 or k141_50_22 or k141_76_6 or k141_86_150
   Rhea 15889, 15890; KEGG R00256; MetaNetX MNXR100030

4. Glutamate Decarboxylase (GLUDC), EC 4.1.1.15
   L-Glutamate + H+ => 4-Aminobutanoate + CO2  (cytosol)
   Genes: k141_121_24 or k141_26_55
   Rhea 17785, 17786; KEGG R00261; MetaNetX MNXR95942

5. Glutamate dehydrogenase  NAD (GLUDxi), EC 1.4.1.2, 1.4.1.3, 1.4.1.4
   L-Glutamate + H2O + NAD+ <=> 2-Oxoglutarate + H+ + NADH + Ammonium  (cytosol)
   Genes: k141_103_10
   Rhea 15133, 15134; KEGG R00243; MetaNetX MNXR100085

6. Glutamate dehydrogenase (NADP) (GLUDy), EC 1.4.1.13, 1.4.1.3, 1.4.1.4
   L-Glutamate + H2O + NADP+ <=> 2-Oxoglutarate + H+ + NADPH + Ammonium  (cytosol)
   Genes: k141_103_10 or (k141_50_18 and k141_86_150)
   Rhea 11612, 11613; KEGG R00248; MetaNetX MNXR100086

7. Glutamate synthase  NADH2 (GLUSx), EC 1.4.1.14
   2-Oxoglutarate + L-Glutamine + H+ + NADH => 2 L-Glutamate + NAD+  (cytosol)
   Genes: k141_50_18 or k141_57_33 or k141_86_150 or (k141_50_17 and k141_50_18)
   Rhea 13753, 13754; KEGG R00093; MetaNetX MNXR100289

8. Glutamate synthase (NADPH) (GLUSy), EC 1.4.1.13
   2-Oxoglutarate + L-Glutamine + H+ + NADPH => 2 L-Glutamate + NADP+  (cytosol)
   Genes: k141_50_18 or k141_57_33 or k141_86_150 or (k141_50_17 and k141_50_18) or (k141_50_18 and k141_86_150)
   Rhea 15501, 15502; KEGG R00114; MetaNetX MNXR100291

Genes: k141_54_446, k141_121_24, k141_26_55, k141_103_10, k141_50_18, k141_86_150, k141_105_72, k141_118_20, k141_14_47, k141_26_56, k141_50_21, k141_50_22, k141_76_6, k141_14_41, k141_57_33, k141_50_17